AGORA2 Staphylococcus aureus LVP2: Exchange/demand reaction
Organism: Staphylococcus aureus LVP2
186 reactions and 112 genes.

- ATP + H2O → ADP + H+ + phosphate in the cytosol. Demand for ATP, Cytosolic, no gene assigned. MetaNetX MNXR892.
- → DNA replication in the cytosol. DNA replication, encoded by G349_RS0105305 and G349_RS0106015 and unknown genes and G349_RS0102230 and G349_RS0106255 and G349_RS0104695 and G349_RS0106260 and G349_RS0105655 and G349_RS0106020 and (G349_RS0102715 or G349_RS0113945 or G349_RS0112205) and G349_RS0109625 and G349_RS0106275 and G349_RS0102005 and G349_RS0105530 and G349_RS0110420 and G349_RS0106280 and G349_RS0110415 and G349_RS0109740 and G349_RS0115080 and G349_RS0110155 and G349_RS0105300 and G349_RS0108510.
- → Protein biosynthesis in the cytosol. Protein biosynthesis, encoded by G349_RS0100700 and G349_RS0101995 and G349_RS0106285 and G349_RS0109530 and G349_RS0101690 and G349_RS0110850 and G349_RS0110440 and unknown gene and G349_RS0113950 and G349_RS0100635 and (G349_RS0100730 or G349_RS0105200) and G349_RS0101890 and G349_RS0100770 and G349_RS0100675 and G349_RS0102595 and G349_RS0100755 and G349_RS0106210 and unknown gene and G349_RS0100710 and G349_RS0101830 and G349_RS0110800 and G349_RS0109645 and G349_RS0100785 and G349_RS0110790 and G349_RS0104650 and G349_RS0100765 and G349_RS0106745 and G349_RS0106740 and G349_RS0110435 and G349_RS0100775 and G349_RS0106800 and G349_RS0100795 and G349_RS0105535 and (G349_RS0114895 or G349_RS0114900) and G349_RS0101840 and G349_RS0110795 and G349_RS0100790 and unknown gene and G349_RS0106510 and G349_RS0100780 and G349_RS0113940 and G349_RS0100630 and G349_RS0109685 and G349_RS0110765 and G349_RS0100760 and G349_RS0110840 and G349_RS0102325 and G349_RS0100715 and G349_RS0110760 and G349_RS0107505 and G349_RS0100705 and G349_RS0100680 and G349_RS0101975 and G349_RS0100740 and G349_RS0101755 and G349_RS0108605 and G349_RS0114940 and G349_RS0100670 and (G349_RS0105715 or G349_RS0105195 or G349_RS15640) and G349_RS0100735 and G349_RS0106240 and G349_RS0104730 and G349_RS0115045 and G349_RS0100720 and G349_RS0101980 and G349_RS0112000 and G349_RS0100725 and G349_RS0100750 and G349_RS0101760 and G349_RS0100800 and G349_RS0101500 and G349_RS0104820 and G349_RS0104635 and G349_RS0105590 and G349_RS0100660 and G349_RS0100745 and G349_RS0110445.
- → RNA transcription in the cytosol. RNA transcription, encoded by G349_RS0105660 and G349_RS0106175 and G349_RS0106180 and G349_RS0100665 and unknown gene and G349_RS0106290 and G349_RS0110780 and G349_RS0104645 and G349_RS0110775 and G349_RS0108590 and G349_RS0104785 and unknown gene and G349_RS0109735.
Boundary reactions, cytosol, leaves the system: 4-Hydroxy-benzyl alcohol; 5-deoxyribose; 5-Methylthio-D-ribose; S-Adenosyl-4-methylthio-2-oxobutanoate; Hydroquinone; Sodium; Biotin; 5-Deoxyadenosine; KDO(2)-lipid IV(A) with laurate; teichuronic acid (GlcA + GalNac, 45 repeating unit).
Boundary reactions, cytosol, both ways: 4,5-dihydroxy-2,3-pentanedione; Produced biomass; Peptidoglycan polymer (n-1 subunits); Sulfur.
Boundary reactions, extracellular space, both ways: 2-Oxobutanoate; 5-Aminosalicylic Acid (Mesalamine); 7-Aminoclonazepam; Acetate; N-Acetyl-5-Aminosalicylic Acid; Acetaldehyde; N-acetyl-D-glucosamine; N-Acetylisoniazid; N-acetylneuraminate; (R)-Acetoin; Adenine; Adenosine; Adenosylcobalamin; 2-Oxoglutarate; D-alanine; L-alanine; L-alanyl-L-aspartate; L-alanyl-L-glutamine; L-alanyl-L-glutamate; L-alanylglycine; L-alanyl-L-histidine; L-alanyl-L-leucine; L-alanyl-L-threonine; 7-Amino Nitrozepam; L-arabinose; Arbutin; L-arginine; Arsenobetaine; arsenite; arsenate; L-aspartate; Biotin; benzoate; Benzamide; calcium(2+); Cob(I)alamin; Cadmium; L-cysteinylglycine; Chloramphenicol; Choline; Choline sulfate; Citrate; Chloride; Carbon dioxide; Co2+; L-Carnitine; crotonobetaine; Cu2+; L-cysteine; Cytidine; Clonazepam; 2-deoxyadenosine; Deoxycytidine; Gemcitabine; 2,2-Difluorodeoxyuridine; Deoxyguanosine; Diacetyl; Deoxyinosine; 2-deoxy-D-ribose; Deoxyuridine; Ethanol; formaldehyde; Fe2+; Fe3+; Ferrichrome; Formate; D-Fructose; L-Fucose 1-phosphate; D-Glucose 6-phosphate; D-Galactose; galactitol; D-Glucosamine; gamma-butyrobetaine; D-glucose; D-gluconate; L-glutamine; L-glutamate; Glycine; Glycyl-L-asparagine; Glycyl-L-aspartate; glycine betaine; Glycerol; Glycerol 3-phosphate; Gly-Cys; Glycyl-L-glutamine; Glycyl-L-glutamate; Glycylleucine; Glycyl-L-methionine; Glycylphenylalanine; Glycylproline; Glycyl-L-tyrosine; proton; Water; Hydrogen sulfide; Hg2+; L-histidine; L-isoleucine; Inosine; Isoniazid; potassium; D-lactate; L-lactate; Lactose; L-leucine; L-lysine; L-malate; Maltose; Maltohexaose; maltotriose; D-Mannose; D-Mannose 6-phosphate; methanol; D-Methionine; L-methionine; L-methionyl-L-alanine; L-methionine-R-sulfoxide; L-Methionine Sulfoxide; magnesium; Mn2+; D-Mannitol; Menaquinone 7; Menaquinone 8; Nitrous oxide; Sodium; Nicotinate; Nicotinamide; Nitrosochloramphenicol; Ammonium; nickel; Nitric oxide; Nitrite; Nitrate; Nitrazepam, Benzalin, Neozepam; O2; octadecanoate (n-C18:0); Ornithine; Lead; Protoheme; hydrogenphosphate; Pimelate; (R)-Pantothenate; Diphosphate; L-proline; Putrescine; R406; R788 (Fostamatinib); D-ribose; Riboflavin; Salicin; D-glucitol.
Boundary reactions, extracellular space, both ways: D-serine; L-serine; Siroheme; sulfate; Spermidine; Succinate; Sucrose; Thiamin; Thymidine; trimethylamine; Trimethylamine N-oxide; Trehalose; uracil; Urea; Uridine; L-valine; Xanthine; Zinc.

Genes: G349_RS0105305, G349_RS0106015, G349_RS0102230, G349_RS0106255, G349_RS0104695, G349_RS0106260, G349_RS0105655, G349_RS0106020, G349_RS0102715, G349_RS0113945, G349_RS0112205, G349_RS0109625, G349_RS0106275, G349_RS0102005, G349_RS0105530, G349_RS0110420, G349_RS0106280, G349_RS0110415, G349_RS0109740, G349_RS0115080, G349_RS0110155, G349_RS0105300, G349_RS0108510, G349_RS0100700, G349_RS0101995, G349_RS0106285, G349_RS0109530, G349_RS0101690, G349_RS0110850, G349_RS0110440, G349_RS0113950, G349_RS0100635, G349_RS0100730, G349_RS0105200, G349_RS0101890, G349_RS0100770, G349_RS0100675, G349_RS0102595, G349_RS0100755, G349_RS0106210, G349_RS0100710, G349_RS0101830, G349_RS0110800, G349_RS0109645, G349_RS0100785, G349_RS0110790, G349_RS0104650, G349_RS0100765, G349_RS0106745, G349_RS0106740, G349_RS0110435, G349_RS0100775, G349_RS0106800, G349_RS0100795, G349_RS0105535, G349_RS0114895, G349_RS0114900, G349_RS0101840, G349_RS0110795, G349_RS0100790, G349_RS0106510, G349_RS0100780, G349_RS0113940, G349_RS0100630, G349_RS0109685, G349_RS0110765, G349_RS0100760, G349_RS0110840, G349_RS0102325, G349_RS0100715, G349_RS0110760, G349_RS0107505, G349_RS0100705, G349_RS0100680, G349_RS0101975, G349_RS0100740, G349_RS0101755, G349_RS0108605, G349_RS0114940, G349_RS0100670, G349_RS0105715, G349_RS0105195, G349_RS15640, G349_RS0100735, G349_RS0106240, G349_RS0104730, G349_RS0115045, G349_RS0100720, G349_RS0101980, G349_RS0112000, G349_RS0100725, G349_RS0100750, G349_RS0101760, G349_RS0100800, G349_RS0101500, G349_RS0104820, G349_RS0104635, G349_RS0105590, G349_RS0100660, G349_RS0100745, G349_RS0110445, G349_RS0105660, G349_RS0106175, G349_RS0106180, G349_RS0100665, G349_RS0106290, G349_RS0110780, G349_RS0104645, G349_RS0110775, G349_RS0108590, G349_RS0104785, G349_RS0109735